One subsystem of SRR9274730.asm1 (Gibbons-Lab/2021_microbiome_course_data), a genome-scale metabolic model of an organism or community that the file does not name: 4 reactions and 2 genes.
The model file names no subsystems; reactions are grouped by the subsystem or pathway that their identifiers have in BiGG, VMH, KEGG or MetaCyc, so a group may be only a fragment of its pathway.

reaction | equation | compartment | EC | gene rule | PMID
GDP mannose 6 dehydrogenase | GDP-D-mannose + H2O + 2 NAD+ → GDP D mannuronate + 3 H+ + 2 NADH | cytosol | - | k141_55_13 | -
Prealginate biosynthesis from KT2440 | 5 GDP D mannuronate [cytosol] + H2O [cytosol] → 5 GDP [cytosol] + 5 H+ [periplasm] + Prealginate KT2440 beta 1 4 linked copolymers of beta D mannuronic acid 5 units [periplasm] | several | - | - | -
O Acetylation of Alginate  5 units   acetyl coa dependent | 5 Acetyl-CoA [cytosol] + Prealginate KT2440 beta 1 4 linked copolymers of beta D mannuronic acid 5 units [periplasm] → Alginate 5 units of D mannuronate completelly acetylated [periplasm] + 5 CoA [cytosol] | several | - | k141_130_5 | -
Alginate secretion  AlgE dependent | Alginate 5 units of D mannuronate completelly acetylated [periplasm] → Alginate 5 units of D mannuronate completelly acetylated [extracellular space] | several | - | - | -

Genes: k141_130_5, k141_55_13

Subsystem: Alginate biosynthesis